Threonine and Lysine Metabolism in Plasmodium vivax
Subsystem of Plasmodium vivax Sal-1_GCF_000002415.2.faa (wupeng1998/PEAR), a genome-scale metabolic model of Plasmodium vivax. It holds 9 reactions and 2 genes.
The model file names no subsystems; reactions are grouped by the subsystem or pathway that their identifiers have in BiGG, VMH, KEGG or MetaCyc, so a group may be only a fragment of its pathway.

1. Aspartate-semialdehyde dehydrogenase (ASAD), EC 1.2.1.11
   L-Aspartate 4-semialdehyde + NADP+ + Phosphate <=> 4-Phospho-L-aspartate + H+ + NADPH  (cytosol)

2. Aspartate kinase (ASPK), EC 2.7.2.4
   L-Aspartate + ATP <=> 4-Phospho-L-aspartate + ADP  (cytosol)

3. Diaminopimelate epimerase (DAPE), EC 5.1.1.7
   LL-2,6-Diaminoheptanedioate <=> Meso-2,6-Diaminoheptanedioate  (cytosol)

4. Diaminopimelate decarboxylase (DAPDC), EC 4.1.1.20
   Meso-2,6-Diaminoheptanedioate + H+ => CO2 + L-Lysine  (cytosol)

5. Lysine decarboxylase (LYSDC), EC 4.1.1.18
   H+ + L-Lysine => 1,5-Diaminopentane + CO2  (cytosol)
   Genes: XP_001615019.1 or XP_024586986.1

6. Dihydrodipicolinate synthase (DHDPS)
   L-Aspartate 4-semialdehyde + Pyruvate => 2,3-Dihydrodipicolinate + 2 H2O + H+  (cytosol)

7. Dihydrodipicolinate reductase (NADPH) (DHDPRy), EC 1.3.1.26
   2,3-Dihydrodipicolinate + H+ + NADPH => NADP+ + 2,3,4,5-Tetrahydrodipicolinate  (cytosol)

8. Homoserine kinase (HSK), EC 2.7.1.39
   ATP + L-Homoserine => ADP + H+ + O-Phospho-L-homoserine  (cytosol)

9. Threonine synthase (THRS), EC 4.2.3.1
   H2O + O-Phospho-L-homoserine => Phosphate + L-Threonine  (cytosol)